Naphthalene degradation in Calothrix sp. PCC 6303
Subsystem of Path2Models BMID000000142425, a genome-scale metabolic model of Calothrix sp. PCC 6303. It holds 2 reactions and 1 gene.
The model assigns no subsystems; reactions are grouped by the KEGG pathway of their KEGG reaction, so a group may be only a fragment of its pathway. Arrows are two-way because the pipeline did not curate directions.

1. 1-hydroxymethylnaphthalene:NAD+ oxidoreductase, EC 1.1.1.1
   H(+) + NADH(2-) + 1-naphthaldehyde <-> (1-naphthyl)methanol + NAD(+)  (intracellular)
   Genes: Cal6303_5270

2. (2-naphthyl)methanol:NAD+ oxidoreductase, EC 1.1.1.1, 1.1.1.90
   H(+) + NADH(2-) + 2-naphthaldehyde <-> (2-naphthyl)methanol + NAD(+)  (intracellular)
   Genes: Cal6303_5270